A KEGG organism pathway
Organism: Escherichia coli SMS-3-5 (environmental) (Prokaryotes > Bacteria > Enterobacteria > Escherichia) (part 3 of 10)
Genes are placed on KEGG's reference pathway by orthology. The organism may not use every step.

[Reaction sequence 16]
6. 2-Succinylbenzoyl-CoA <=> 1,4-Dihydroxy-2-naphthoyl-CoA. 2-Succinylbenzoyl-CoA <=> 1,4-Dihydroxy-2-naphthoyl-CoA + H2O (R07263, EC 4.1.3.36). Catalysed by naphthoate synthase: menB (EcSMS35_2417).
7. 1,4-Dihydroxy-2-naphthoyl-CoA <=> 1,4-Dihydroxy-2-naphthoate. 1,4-Dihydroxy-2-naphthoyl-CoA + H2O <=> 1,4-Dihydroxy-2-naphthoate + CoA (R07262, EC 3.1.2.28). Catalysed by 1,4-dihydroxy-2-naphthoyl-CoA hydrolase: ydiL (EcSMS35_1510).
8. 1,4-Dihydroxy-2-naphthoate + all-trans-Polyprenyl diphosphate <=> Demethylmenaquinol. all-trans-Polyprenyl diphosphate + 1,4-Dihydroxy-2-naphthoate <=> Demethylmenaquinol + Diphosphate + CO2 (R10757, EC 2.5.1.74). Catalysed by 1,4-dihydroxy-2-naphthoate polyprenyltransferase: menA (EcSMS35_4372).
9. Demethylmenaquinol <=> Menaquinol. Demethylmenaquinol + S-Adenosyl-L-methionine <=> Menaquinol + S-Adenosyl-L-homocysteine (R09736, EC 2.1.1.163). Catalysed by demethylmenaquinone methyltransferase / 2-methoxy-6-polyprenyl-1,4-benzoquinol methylase: ubiE (EcSMS35_4216).

[Reaction sequence 17]
1. Chorismate <=> 4-Hydroxybenzoate. 4-Hydroxybenzoate + Pyruvate <=> Chorismate (R01302, EC 4.1.3.40). Catalysed by chorismate lyase: ubiC (EcSMS35_4501).
2. 4-Hydroxybenzoate + all-trans-Polyprenyl diphosphate <=> 4-Hydroxy-3-polyprenylbenzoate. all-trans-Polyprenyl diphosphate + 4-Hydroxybenzoate <=> 4-Hydroxy-3-polyprenylbenzoate + Diphosphate (R05000, EC 2.5.1.39). Catalysed by 4-hydroxybenzoate polyprenyltransferase: ubiA (EcSMS35_4502).
3. 4-Hydroxy-3-polyprenylbenzoate <=> 2-Polyprenylphenol. 2-Polyprenylphenol + CO2 <=> 4-Hydroxy-3-polyprenylbenzoate (R04985, EC 4.1.1.98). Catalysed by 4-hydroxy-3-polyprenylbenzoate decarboxylase: ubiD (EcSMS35_4224); flavin prenyltransferase: ubiX (EcSMS35_2467), kpdB (EcSMS35_2864).
4. 2-Polyprenylphenol <=> 2-Polyprenyl-6-hydroxyphenol. 2-Polyprenylphenol + NADPH + H+ + Oxygen <=> 2-Polyprenyl-6-hydroxyphenol + NADP+ + H2O (R08768, EC 1.14.13.240). Catalysed by 2-polyprenylphenol 6-hydroxylase: EcSMS35_3040.
5. 2-Polyprenyl-6-hydroxyphenol <=> 2-Polyprenyl-6-methoxyphenol. 2-Polyprenyl-6-hydroxyphenol + S-Adenosyl-L-methionine <=> 2-Polyprenyl-6-methoxyphenol + S-Adenosyl-L-homocysteine (R08769, EC 2.1.1.222). Catalysed by 2-polyprenyl-6-hydroxyphenyl methylase / 3-demethylubiquinone-9 3-methyltransferase: ubiG (EcSMS35_2383).
6. 2-Polyprenyl-6-methoxyphenol <=> 2-Methoxy-6-all-trans-polyprenyl-1,4-benzoquinol. 2-Polyprenyl-6-methoxyphenol + Oxygen <=> 2-Methoxy-6-all-trans-polyprenyl-1,4-benzoquinol + H2O (R12658, EC 1.14.13.-). Catalysed by 2-octaprenyl-6-methoxyphenol hydroxylase: ubiH (EcSMS35_3041).
7. 2-Methoxy-6-all-trans-polyprenyl-1,4-benzoquinol <=> 5-Methoxy-2-methyl-3-(all-trans-polyprenyl)benzene-1,4-diol. S-Adenosyl-L-methionine + 2-Methoxy-6-all-trans-polyprenyl-1,4-benzoquinol <=> S-Adenosyl-L-homocysteine + 5-Methoxy-2-methyl-3-(all-trans-polyprenyl)benzene-1,4-diol (R09737, EC 2.1.1.201). Catalysed by demethylmenaquinone methyltransferase / 2-methoxy-6-polyprenyl-1,4-benzoquinol methylase: ubiE.
8. 5-Methoxy-2-methyl-3-(all-trans-polyprenyl)benzene-1,4-diol <=> 3-Demethylubiquinol. 5-Methoxy-2-methyl-3-(all-trans-polyprenyl)benzene-1,4-diol + Reduced acceptor + Oxygen <=> 3-Demethylubiquinol + Acceptor + H2O (R12067, EC 1.14.99.60). Catalysed by 3-demethoxyubiquinol 3-hydroxylase: ubiF (EcSMS35_0685).
9. 3-Demethylubiquinol <=> Ubiquinol. S-Adenosyl-L-methionine + 3-Demethylubiquinol <=> S-Adenosyl-L-homocysteine + Ubiquinol (R12657, EC 2.1.1.64). Catalysed by 2-polyprenyl-6-hydroxyphenyl methylase / 3-demethylubiquinone-9 3-methyltransferase: ubiG.

[Reaction sequence 18]
1. D-Glyceraldehyde 3-phosphate + Pyruvate <=> 1-Deoxy-D-xylulose 5-phosphate. Pyruvate + D-Glyceraldehyde 3-phosphate <=> 1-Deoxy-D-xylulose 5-phosphate + CO2 (R05636, EC 2.2.1.7). Catalysed by 1-deoxy-D-xylulose-5-phosphate synthase: dxs (EcSMS35_0456).
2. 1-Deoxy-D-xylulose 5-phosphate <=> 2-C-Methyl-D-erythritol 4-phosphate. 2-C-Methyl-D-erythritol 4-phosphate + NADP+ <=> 1-Deoxy-D-xylulose 5-phosphate + NADPH + H+ (R05688, EC 1.1.1.267). Catalysed by 1-deoxy-D-xylulose-5-phosphate reductoisomerase: dxr (EcSMS35_0184).
3. 2-C-Methyl-D-erythritol 4-phosphate <=> 4-(Cytidine 5'-diphospho)-2-C-methyl-D-erythritol. 2-C-Methyl-D-erythritol 4-phosphate + CTP <=> 4-(Cytidine 5'-diphospho)-2-C-methyl-D-erythritol + Diphosphate (R05633, EC 2.7.7.60). Catalysed by 2-C-methyl-D-erythritol 4-phosphate cytidylyltransferase: ispD (EcSMS35_2872).
4. 4-(Cytidine 5'-diphospho)-2-C-methyl-D-erythritol <=> 2-Phospho-4-(cytidine 5'-diphospho)-2-C-methyl-D-erythritol. 4-(Cytidine 5'-diphospho)-2-C-methyl-D-erythritol + ATP <=> 2-Phospho-4-(cytidine 5'-diphospho)-2-C-methyl-D-erythritol + ADP (R05634, EC 2.7.1.148). Catalysed by 4-diphosphocytidyl-2-C-methyl-D-erythritol kinase: ispE (EcSMS35_1934).
5. 2-Phospho-4-(cytidine 5'-diphospho)-2-C-methyl-D-erythritol <=> 2-C-Methyl-D-erythritol 2,4-cyclodiphosphate. 2-Phospho-4-(cytidine 5'-diphospho)-2-C-methyl-D-erythritol <=> 2-C-Methyl-D-erythritol 2,4-cyclodiphosphate + CMP (R05637, EC 4.6.1.12). Catalysed by 2-C-methyl-D-erythritol 2,4-cyclodiphosphate synthase: ispF (EcSMS35_2871).
6. 2-C-Methyl-D-erythritol 2,4-cyclodiphosphate <=> 1-Hydroxy-2-methyl-2-butenyl 4-diphosphate. 2-C-Methyl-D-erythritol 2,4-cyclodiphosphate + 2 Reduced ferredoxin <=> 1-Hydroxy-2-methyl-2-butenyl 4-diphosphate + H2O + 2 Oxidized ferredoxin (R08689, EC 1.17.7.1). Catalysed by (E)-4-hydroxy-3-methylbut-2-enyl-diphosphate synthase: ispG (EcSMS35_2667). Alternatively: 1-Hydroxy-2-methyl-2-butenyl 4-diphosphate + H2O + Oxidized flavodoxin <=> 2-C-Methyl-D-erythritol 2,4-cyclodiphosphate + Reduced flavodoxin (R10859, EC 1.17.7.3). Catalysed by (E)-4-hydroxy-3-methylbut-2-enyl-diphosphate synthase: ispG.
7. 1-Hydroxy-2-methyl-2-butenyl 4-diphosphate <=> Isopentenyl diphosphate. 1-Hydroxy-2-methyl-2-butenyl 4-diphosphate + 2 Reduced ferredoxin + 2 H+ <=> Isopentenyl diphosphate + 2 Oxidized ferredoxin + H2O (R05884, EC 1.17.7.4). Catalysed by 4-hydroxy-3-methylbut-2-en-1-yl diphosphate reductase: ispH (EcSMS35_0027).
8. Isopentenyl diphosphate <=> Dimethylallyl diphosphate (R01123, EC 5.3.3.2). Catalysed by isopentenyl-diphosphate Delta-isomerase: idi (EcSMS35_3022).

[Reaction sequence 19 (genes listed for only part of it)]
1. Sulfur-carrier protein <=> Adenylyl-[sulfur-carrier protein]. Sulfur-carrier protein + ATP <=> Adenylyl-[sulfur-carrier protein] + Diphosphate (R07459, EC 2.7.7.73). Catalysed by sulfur carrier protein ThiS adenylyltransferase: thiF (EcSMS35_4440).
2. Adenylyl-[sulfur-carrier protein] <=> Thiocarboxy-[sulfur-carrier protein]. [Enzyme]-S-sulfanylcysteine + Adenylyl-[sulfur-carrier protein] + Reduced acceptor <=> AMP + Thiocarboxy-[sulfur-carrier protein] + [Enzyme]-cysteine + Acceptor (R07461, EC 2.8.1.4). Catalysed by tRNA uracil 4-sulfurtransferase: thiI (EcSMS35_0459).
3. New starting compound: L-Tyrosine <=> Iminoglycine. L-Tyrosine + S-Adenosyl-L-methionine + Reduced acceptor <=> Iminoglycine + 4-Cresol + 5'-Deoxyadenosine + L-Methionine + Acceptor (R10246, EC 4.1.99.19). Catalysed by 2-iminoacetate synthase: thiH (EcSMS35_4437).
4. 1-Deoxy-D-xylulose 5-phosphate + Iminoglycine + Thiocarboxy-[sulfur-carrier protein] <=> 2-[(2R,5Z)-2-Carboxy-4-methylthiazol-5(2H)-ylidene]ethyl phosphate. 1-Deoxy-D-xylulose 5-phosphate + Iminoglycine + Thiocarboxy-[sulfur-carrier protein] <=> 2-[(2R,5Z)-2-Carboxy-4-methylthiazol-5(2H)-ylidene]ethyl phosphate + Sulfur-carrier protein + 2 H2O (R10247, EC 2.8.1.10). Catalysed by thiazole synthase: thiG (EcSMS35_4438).
5. 2-[(2R,5Z)-2-Carboxy-4-methylthiazol-5(2H)-ylidene]ethyl phosphate <=> 2-(2-Carboxy-4-methylthiazol-5-yl)ethyl phosphate. Reaction R09977. No gene is listed for this step.
6. New starting compound: Aminoimidazole ribotide <=> 4-Amino-2-methyl-5-(phosphooxymethyl)pyrimidine. Aminoimidazole ribotide + S-Adenosyl-L-methionine <=> 4-Amino-2-methyl-5-(phosphooxymethyl)pyrimidine + 5'-Deoxyadenosine + L-Methionine + Formate + CO (R03472, EC 4.1.99.17). Catalysed by phosphomethylpyrimidine synthase: thiC (EcSMS35_4442).
7. 4-Amino-2-methyl-5-(phosphooxymethyl)pyrimidine <=> 4-Amino-5-hydroxymethyl-2-methylpyrimidine diphosphate. ATP + 4-Amino-2-methyl-5-(phosphooxymethyl)pyrimidine <=> ADP + 4-Amino-5-hydroxymethyl-2-methylpyrimidine diphosphate (R04509, EC 2.7.4.7). Catalysed by hydroxymethylpyrimidine/phosphomethylpyrimidine kinase: thiD (EcSMS35_0961).
8. 4-Amino-5-hydroxymethyl-2-methylpyrimidine diphosphate + 2-(2-Carboxy-4-methylthiazol-5-yl)ethyl phosphate <=> Thiamin monophosphate. 4-Amino-5-hydroxymethyl-2-methylpyrimidine diphosphate + 2-(2-Carboxy-4-methylthiazol-5-yl)ethyl phosphate <=> Thiamin monophosphate + Diphosphate + CO2 (R10712, EC 2.5.1.3). Catalysed by thiamine-phosphate pyrophosphorylase: thiE (EcSMS35_4441).
9. Thiamin monophosphate <=> Thiamin diphosphate. ATP + Thiamin monophosphate <=> ADP + Thiamin diphosphate (R00617, EC 2.7.4.16). Catalysed by thiamine-monophosphate kinase: thiL (EcSMS35_0453).

[Reaction sequence 20]
1. ADP <=> dADP. dADP + Thioredoxin disulfide + H2O <=> Thioredoxin + ADP (R02017, EC 1.17.4.1). Catalysed by ribonucleoside-diphosphate reductase alpha chain: nrdA (EcSMS35_2385), nrdE (EcSMS35_2797); ribonucleoside-diphosphate reductase beta chain: nrdB (EcSMS35_2386), nrdF (EcSMS35_2798).
2. dADP <=> dATP. ATP + dADP <=> ADP + dATP (R01137, EC 2.7.4.6). Catalysed by nucleoside-diphosphate kinase: ndk (EcSMS35_2670).
3. New starting compound: GDP <=> dGDP. dGDP + Thioredoxin disulfide + H2O <=> GDP + Thioredoxin (R02019, EC 1.17.4.1). Catalysed by ribonucleoside-diphosphate reductase alpha chain: nrdA, nrdE; ribonucleoside-diphosphate reductase beta chain: nrdB, nrdF.
4. dGDP <=> dGTP. ATP + dGDP <=> ADP + dGTP (R01857, EC 2.7.4.6). Catalysed by nucleoside-diphosphate kinase: ndk.
5. New starting compound: CDP <=> dCDP. dCDP + Thioredoxin disulfide + H2O <=> Thioredoxin + CDP (R02024, EC 1.17.4.1). Catalysed by ribonucleoside-diphosphate reductase alpha chain: nrdA, nrdE; ribonucleoside-diphosphate reductase beta chain: nrdB, nrdF.
6. dCDP <=> dCTP. ATP + dCDP <=> ADP + dCTP (R02326, EC 2.7.4.6). Catalysed by nucleoside-diphosphate kinase: ndk.
7. New starting compound: UDP <=> dUDP. dUDP + Thioredoxin disulfide + H2O <=> Thioredoxin + UDP (R02018, EC 1.17.4.1). Catalysed by ribonucleoside-diphosphate reductase alpha chain: nrdA, nrdE; ribonucleoside-diphosphate reductase beta chain: nrdB, nrdF.
8. dUDP <=> dUTP. ATP + dUDP <=> ADP + dUTP (R02331, EC 2.7.4.6). Catalysed by nucleoside-diphosphate kinase: ndk.

[Reaction sequence 21]
1. Oxaloacetate <=> Phosphoenolpyruvate. ATP + Oxaloacetate <=> ADP + Phosphoenolpyruvate + CO2 (R00341, EC 4.1.1.49). Catalysed by phosphoenolpyruvate carboxykinase (ATP): pckA (EcSMS35_3682).
2. Phosphoenolpyruvate <=> 2-Phospho-D-glycerate. Reaction R00658 (eno), as in step 9 of reaction sequence 11.
3. 2-Phospho-D-glycerate <=> 3-Phospho-D-glycerate. Reaction R01518 (gpmA, gpmI, EcSMS35_4947), as in step 8 of reaction sequence 11.
4. 3-Phospho-D-glycerate <=> 3-Phospho-D-glyceroyl phosphate. Reaction R01512 (pgk), as in step 7 of reaction sequence 11.
5. 3-Phospho-D-glyceroyl phosphate <=> D-Glyceraldehyde 3-phosphate. Reaction R01061 (gapA, gapC), as in step 6 of reaction sequence 11.
6. D-Glyceraldehyde 3-phosphate <=> Glycerone phosphate. Reaction R01015 (tpiA), as in step 5 of reaction sequence 11.
7. Glycerone phosphate + D-Glyceraldehyde 3-phosphate <=> D-Fructose 1,6-bisphosphate. Reaction R01068 (fbaA, EcSMS35_3993, EcSMS35_3994, fbaB), as in step 4 of reaction sequence 11.
8. D-Fructose 1,6-bisphosphate <=> D-Fructose 6-phosphate. D-Fructose 1,6-bisphosphate + H2O <=> D-Fructose 6-phosphate + Orthophosphate (R00762, EC 3.1.3.11). Catalysed by fructose-1,6-bisphosphatase II: glpX2 (EcSMS35_3072), glpX1 (EcSMS35_4365); fructose-1,6-bisphosphatase I: fbp (EcSMS35_4709).

[Reaction sequence 22 (genes listed for only part of it)]
1. trans-Cinnamate <=> cis-3-(3-Carboxyethenyl)-3,5-cyclohexadiene-1,2-diol. trans-Cinnamate + Oxygen + NADH + H+ <=> cis-3-(3-Carboxyethenyl)-3,5-cyclohexadiene-1,2-diol + NAD+ (R06783, EC 1.14.12.19). Catalysed by 3-phenylpropionate/trans-cinnamate dioxygenase ferredoxin reductase component: hcaD (EcSMS35_2695); 3-phenylpropionate/trans-cinnamate dioxygenase subunit alpha: hcaE (EcSMS35_2691); 3-phenylpropionate/trans-cinnamate dioxygenase subunit beta: hcaF (EcSMS35_2692); 3-phenylpropionate/trans-cinnamate dioxygenase ferredoxin component: hcaC (EcSMS35_2693).
2. cis-3-(3-Carboxyethenyl)-3,5-cyclohexadiene-1,2-diol <=> trans-2,3-Dihydroxycinnamate. cis-3-(3-Carboxyethenyl)-3,5-cyclohexadiene-1,2-diol + NAD+ <=> trans-2,3-Dihydroxycinnamate + NADH + H+ (R06785, EC 1.3.1.87). Catalysed by 2,3-dihydroxy-2,3-dihydrophenylpropionate dehydrogenase: hcaB (EcSMS35_2694).
3. From the substrate of step 1: trans-Cinnamate <=> trans-3-Hydroxycinnamate. Reaction R06781. No gene is listed for this step.
4. trans-3-Hydroxycinnamate <=> trans-2,3-Dihydroxycinnamate. trans-3-Hydroxycinnamate + Oxygen + NADH + H+ <=> trans-2,3-Dihydroxycinnamate + H2O + NAD+ (R06787, EC 1.14.13.127). Catalysed by 3-(3-hydroxy-phenyl)propionate hydroxylase: mhpA (EcSMS35_0378).
5. trans-2,3-Dihydroxycinnamate <=> 2-Hydroxy-6-ketononatrienedioate. trans-2,3-Dihydroxycinnamate + Oxygen <=> 2-Hydroxy-6-ketononatrienedioate (R06788, EC 1.13.11.16). Catalysed by 2,3-dihydroxyphenylpropionate 1,2-dioxygenase: mhpB (EcSMS35_0379).
6. 2-Hydroxy-6-ketononatrienedioate <=> 2-Hydroxy-2,4-pentadienoate. 2-Hydroxy-6-ketononatrienedioate + H2O <=> 2-Hydroxy-2,4-pentadienoate + Fumarate (R06789, EC 3.7.1.14). Catalysed by 2-hydroxy-6-oxonona-2,4-dienedioate hydrolase: mhpC (EcSMS35_0380).
7. 2-Hydroxy-2,4-pentadienoate <=> 4-Hydroxy-2-oxopentanoate. 2-Hydroxy-2,4-pentadienoate + H2O <=> 4-Hydroxy-2-oxopentanoate (R02601, EC 4.2.1.80). Catalysed by 2-keto-4-pentenoate hydratase: mhpD (EcSMS35_0381).
8. 4-Hydroxy-2-oxopentanoate <=> Acetaldehyde. Acetaldehyde + Pyruvate <=> 4-Hydroxy-2-oxopentanoate (R00750, EC 4.1.3.39). Catalysed by 4-hydroxy 2-oxovalerate aldolase: mhpE (EcSMS35_0383).
9. Acetaldehyde <=> Acetyl-CoA. Acetaldehyde + CoA + NAD+ <=> Acetyl-CoA + NADH + H+ (R00228, EC 1.2.1.10). Catalysed by aldehyde dehydrogenase: eutE (EcSMS35_2601); acetaldehyde dehydrogenase / alcohol dehydrogenase: adhE (EcSMS35_1901); acetaldehyde dehydrogenase: mhpF (EcSMS35_0382).

[Reaction sequence 23]
1. L-Glutamyl-tRNA(Glu) <=> (S)-4-Amino-5-oxopentanoate. Reaction R04109 (hemA), as in step 2 of reaction sequence 8.
2. (S)-4-Amino-5-oxopentanoate <=> 5-Aminolevulinate. Reaction R02272 (hemL), as in step 3 of reaction sequence 8.
3. 5-Aminolevulinate <=> Porphobilinogen. Reaction R00036 (hemB), as in step 4 of reaction sequence 8.
4. Porphobilinogen <=> Hydroxymethylbilane. Reaction R00084 (hemC), as in step 5 of reaction sequence 8.
5. Hydroxymethylbilane <=> Uroporphyrinogen III. Reaction R03165 (hemD), as in step 6 of reaction sequence 8.
6. Uroporphyrinogen III <=> Precorrin 2. 2 S-Adenosyl-L-methionine + Uroporphyrinogen III <=> 2 S-Adenosyl-L-homocysteine + Precorrin 2 (R03194, EC 2.1.1.107). Catalysed by uroporphyrin-III C-methyltransferase / precorrin-2 dehydrogenase / sirohydrochlorin ferrochelatase: cysG (EcSMS35_3650); uroporphyrin-III C-methyltransferase: EcSMS35_4168.
7. Precorrin 2 <=> Sirohydrochlorin. Precorrin 2 + NAD+ <=> Sirohydrochlorin + NADH + H+ (R03947, EC 1.3.1.76). Catalysed by uroporphyrin-III C-methyltransferase / precorrin-2 dehydrogenase / sirohydrochlorin ferrochelatase: cysG.
8. Sirohydrochlorin <=> Siroheme. Siroheme + 2 H+ <=> Fe2+ + Sirohydrochlorin (R02864, EC 4.99.1.4). Catalysed by uroporphyrin-III C-methyltransferase / precorrin-2 dehydrogenase / sirohydrochlorin ferrochelatase: cysG.

[Reaction sequence 24]
1. Chorismate <=> 4-Hydroxybenzoate. Reaction R01302 (ubiC), as in step 1 of reaction sequence 17.
2. 4-Hydroxybenzoate + all-trans-Polyprenyl diphosphate <=> 4-Hydroxy-3-polyprenylbenzoate. Reaction R05000 (ubiA), as in step 2 of reaction sequence 17.
3. 4-Hydroxy-3-polyprenylbenzoate <=> 2-Polyprenylphenol. Reaction R04985 (ubiD, ubiX, kpdB), as in step 3 of reaction sequence 17.
4. 2-Polyprenylphenol <=> 2-Polyprenyl-6-hydroxyphenol. 2-Polyprenylphenol + Prephenate + Acceptor <=> 2-Polyprenyl-6-hydroxyphenol + Phenylpyruvate + CO2 + Reduced acceptor (R13439, EC 1.97.1.15). Catalysed by 2-(all-trans-polyprenyl)phenol 6-hydroxylase (prephenate) UbiU: EcSMS35_3454; 2-(all-trans-polyprenyl)phenol 6-hydroxylase (prephenate) UbiV: EcSMS35_3455.
5. 2-Polyprenyl-6-hydroxyphenol <=> 2-Polyprenyl-6-methoxyphenol. Reaction R08769 (ubiG), as in step 5 of reaction sequence 17.
6. 2-Polyprenyl-6-methoxyphenol <=> 2-Methoxy-6-all-trans-polyprenyl-1,4-benzoquinol. 2-Polyprenyl-6-methoxyphenol + Prephenate + Acceptor <=> 2-Methoxy-6-all-trans-polyprenyl-1,4-benzoquinol + Phenylpyruvate + CO2 + Reduced acceptor (R13440, EC 1.97.1.15). Catalysed by 2-(all-trans-polyprenyl)phenol 6-hydroxylase (prephenate) UbiU: EcSMS35_3454; 2-(all-trans-polyprenyl)phenol 6-hydroxylase (prephenate) UbiV: EcSMS35_3455.
7. 2-Methoxy-6-all-trans-polyprenyl-1,4-benzoquinol <=> 5-Methoxy-2-methyl-3-(all-trans-polyprenyl)benzene-1,4-diol. Reaction R09737 (ubiE), as in step 7 of reaction sequence 17.
8. 5-Methoxy-2-methyl-3-(all-trans-polyprenyl)benzene-1,4-diol <=> 3-Demethylubiquinol. 5-Methoxy-2-methyl-3-(all-trans-polyprenyl)benzene-1,4-diol + Prephenate + Acceptor <=> 3-Demethylubiquinol + Phenylpyruvate + CO2 + Reduced acceptor (R13441, EC 1.97.1.15). Catalysed by 2-(all-trans-polyprenyl)phenol 6-hydroxylase (prephenate) UbiU: EcSMS35_3454; 2-(all-trans-polyprenyl)phenol 6-hydroxylase (prephenate) UbiV: EcSMS35_3455.
9. 3-Demethylubiquinol <=> Ubiquinol. Reaction R12657 (ubiG), as in step 9 of reaction sequence 17.

[Reaction sequence 25]
1. GTP <=> Formamidopyrimidine nucleoside triphosphate. Reaction R00428 (folE), as in step 1 of reaction sequence 3.
2. Formamidopyrimidine nucleoside triphosphate <=> 2,5-Diaminopyrimidine nucleoside triphosphate. Reaction R05046 (folE), as in step 2 of reaction sequence 3.
3. 2,5-Diaminopyrimidine nucleoside triphosphate <=> 2,5-Diamino-6-(5'-triphosphoryl-3',4'-trihydroxy-2'-oxopentyl)-amino-4-oxopyrimidine. Reaction R05048 (folE), as in step 3 of reaction sequence 3.
4. 2,5-Diamino-6-(5'-triphosphoryl-3',4'-trihydroxy-2'-oxopentyl)-amino-4-oxopyrimidine <=> 7,8-Dihydroneopterin 3'-triphosphate. Reaction R04639 (folE), as in step 4 of reaction sequence 3.
5. 7,8-Dihydroneopterin 3'-triphosphate <=> 6-Carboxy-5,6,7,8-tetrahydropterin. 7,8-Dihydroneopterin 3'-triphosphate + H2O <=> 6-Carboxy-5,6,7,8-tetrahydropterin + Acetaldehyde + Triphosphate (R09959, EC 4.1.2.50). Catalysed by 6-pyruvoyltetrahydropterin/6-carboxytetrahydropterin synthase: queD (EcSMS35_2894).
6. 6-Carboxy-5,6,7,8-tetrahydropterin <=> 7-Carboxy-7-carbaguanine. 6-Carboxy-5,6,7,8-tetrahydropterin <=> 7-Carboxy-7-carbaguanine + Ammonia (R10002, EC 4.3.99.3). Catalysed by 7-carboxy-7-deazaguanine synthase: EcSMS35_2910.
7. 7-Carboxy-7-carbaguanine <=> 7-Cyano-7-carbaguanine. 2 ATP + Ammonia + 7-Carboxy-7-carbaguanine <=> 2 AMP + 2 Diphosphate + 7-Cyano-7-carbaguanine (R09978, EC 6.3.4.20). Catalysed by 7-cyano-7-deazaguanine synthase: queC (EcSMS35_0487).
8. 7-Cyano-7-carbaguanine <=> 7-Aminomethyl-7-carbaguanine. 7-Aminomethyl-7-carbaguanine + 2 NADP+ <=> 7-Cyano-7-carbaguanine + 2 NADPH + 2 H+ (R07605, EC 1.7.1.13). Catalysed by 7-cyano-7-deazaguanine reductase: queF (EcSMS35_2934).

[Reaction sequence 26 (genes listed for only part of it)]
1. Oxaloacetate + Propanoyl-CoA <=> 2-Methylcitrate. 2-Methylcitrate + CoA <=> Propanoyl-CoA + Oxaloacetate + H2O (R00931, EC 2.3.3.5). Catalysed by 2-methylcitrate synthase: prpC.
2. 2-Methylcitrate <=> 2-Methyl-trans-aconitate. Reaction R11263. No gene is listed for this step.
3. 2-Methyl-trans-aconitate <=> (Z)-But-2-ene-1,2,3-tricarboxylate. Reaction R11264. No gene is listed for this step.
* Alternative to steps 2-3: 2-Methylcitrate <=> (Z)-But-2-ene-1,2,3-tricarboxylate. 2-Methylcitrate <=> (Z)-But-2-ene-1,2,3-tricarboxylate + H2O (R04424, EC 4.2.1.79). Catalysed by 2-methylcitrate dehydratase: prpD (EcSMS35_0365).
4. (Z)-But-2-ene-1,2,3-tricarboxylate <=> (2S,3R)-3-Hydroxybutane-1,2,3-tricarboxylate. (2S,3R)-3-Hydroxybutane-1,2,3-tricarboxylate <=> (Z)-But-2-ene-1,2,3-tricarboxylate + H2O (R04425, EC 4.2.1.99). Catalysed by aconitate hydratase 2 / 2-methylisocitrate dehydratase: acnB; aconitate hydratase A / 2-methylisocitrate dehydratase: acnA.
5. (2S,3R)-3-Hydroxybutane-1,2,3-tricarboxylate <=> Succinate. (2S,3R)-3-Hydroxybutane-1,2,3-tricarboxylate <=> Pyruvate + Succinate (R00409, EC 4.1.3.30). Catalysed by isocitrate/methylisocitrate lyase: aceA (EcSMS35_4469); methylisocitrate lyase: prpB (EcSMS35_0363).
6. Succinate <=> Fumarate. Reaction R02164 (sdhA, sdhB, sdhC, sdhD, frdA, frdB, frdC, frdD), as in step 8 of reaction sequence 4.
7. Fumarate <=> (S)-Malate. Reaction R01082 (EcSMS35_1521, EcSMS35_0745, fumA, fumB, fumC, EcSMS35_3071), as in step 9 of reaction sequence 4.
8. (S)-Malate <=> Oxaloacetate. Reaction R00342 (mdh), as in step 10 of reaction sequence 4. Alternatively: Reaction R00361 (mqo), as in step 10 of reaction sequence 4.

[Reaction sequence 27]
1. Phosphoenolpyruvate + D-Erythrose 4-phosphate <=> 2-Dehydro-3-deoxy-D-arabino-heptonate 7-phosphate. Phosphoenolpyruvate + D-Erythrose 4-phosphate + H2O <=> 2-Dehydro-3-deoxy-D-arabino-heptonate 7-phosphate + Orthophosphate (R01826, EC 2.5.1.54). Catalysed by 3-deoxy-7-phosphoheptulonate synthase: aroG (EcSMS35_0777), aroH (EcSMS35_1486), aroF (EcSMS35_2753).
2. 2-Dehydro-3-deoxy-D-arabino-heptonate 7-phosphate <=> 3-Dehydroquinate. 2-Dehydro-3-deoxy-D-arabino-heptonate 7-phosphate <=> 3-Dehydroquinate + Orthophosphate (R03083, EC 4.2.3.4). Catalysed by 3-dehydroquinate synthase: aroB (EcSMS35_3665).
3. 3-Dehydroquinate <=> 3-Dehydroshikimate. 3-Dehydroquinate <=> 3-Dehydroshikimate + H2O (R03084, EC 4.2.1.10). Catalysed by 3-dehydroquinate dehydratase I: aroD (EcSMS35_1503).
4. 3-Dehydroshikimate <=> Shikimate. Shikimate + NADP+ <=> 3-Dehydroshikimate + NADPH + H+ (R02413, EC 1.1.1.25, 1.1.1.282). Catalysed by shikimate dehydrogenase: aroE (EcSMS35_3577); quinate/shikimate dehydrogenase: EcSMS35_1504.
5. Shikimate <=> Shikimate 3-phosphate. ATP + Shikimate <=> ADP + Shikimate 3-phosphate (R02412, EC 2.7.1.71). Catalysed by shikimate kinase: aroL (EcSMS35_0418), aroK (EcSMS35_3666).
6. Shikimate 3-phosphate <=> 5-O-(1-Carboxyvinyl)-3-phosphoshikimate. Phosphoenolpyruvate + Shikimate 3-phosphate <=> Orthophosphate + 5-O-(1-Carboxyvinyl)-3-phosphoshikimate (R03460, EC 2.5.1.19). Catalysed by 3-phosphoshikimate 1-carboxyvinyltransferase: aroA (EcSMS35_2213).
7. 5-O-(1-Carboxyvinyl)-3-phosphoshikimate <=> Chorismate. 5-O-(1-Carboxyvinyl)-3-phosphoshikimate <=> Chorismate + Orthophosphate (R01714, EC 4.2.3.5). Catalysed by chorismate synthase: aroC (EcSMS35_2486).

[Reaction sequence 28]
1. D-Erythrose 4-phosphate <=> 4-Phospho-D-erythronate. D-Erythrose 4-phosphate + NAD+ + H2O <=> 4-Phospho-D-erythronate + NADH + H+ (R01825, EC 1.2.1.72). Catalysed by D-erythrose 4-phosphate dehydrogenase: epd (EcSMS35_3064).
2. 4-Phospho-D-erythronate <=> 2-Oxo-3-hydroxy-4-phosphobutanoate. 4-Phospho-D-erythronate + NAD+ <=> 2-Oxo-3-hydroxy-4-phosphobutanoate + NADH + H+ (R04210, EC 1.1.1.290). Catalysed by erythronate-4-phosphate dehydrogenase: pdxB (EcSMS35_2476).
3. 2-Oxo-3-hydroxy-4-phosphobutanoate <=> O-Phospho-4-hydroxy-L-threonine. O-Phospho-4-hydroxy-L-threonine + 2-Oxoglutarate <=> 2-Oxo-3-hydroxy-4-phosphobutanoate + L-Glutamate (R05085, EC 2.6.1.52). Catalysed by phosphoserine aminotransferase: serC (EcSMS35_2214).
4. O-Phospho-4-hydroxy-L-threonine <=> 2-Amino-3-oxo-4-phosphonooxybutyrate. O-Phospho-4-hydroxy-L-threonine + NAD+ <=> 2-Amino-3-oxo-4-phosphonooxybutyrate + NADH + H+ (R05681, EC 1.1.1.262). Catalysed by 4-hydroxythreonine-4-phosphate dehydrogenase: pdxA (EcSMS35_0056).
5. 2-Amino-3-oxo-4-phosphonooxybutyrate <=> 3-Amino-2-oxopropyl phosphate. 2-Amino-3-oxo-4-phosphonooxybutyrate <=> 3-Amino-2-oxopropyl phosphate + CO2 (R07406, EC 1.1.1.262). Catalysed by 4-hydroxythreonine-4-phosphate dehydrogenase: pdxA.
6. 3-Amino-2-oxopropyl phosphate <=> Pyridoxine phosphate. 3-Amino-2-oxopropyl phosphate + 1-Deoxy-D-xylulose 5-phosphate <=> Pyridoxine phosphate + Orthophosphate + 2 H2O (R05838, EC 2.6.99.2). Catalysed by pyridoxine 5-phosphate synthase: pdxJ (EcSMS35_2717).
7. Pyridoxine phosphate <=> Pyridoxal phosphate. Pyridoxine phosphate + Oxygen <=> Hydrogen peroxide + Pyridoxal phosphate (R00278, EC 1.4.3.5). Catalysed by pyridoxamine 5'-phosphate oxidase: pdxH (EcSMS35_1561).

[Reaction sequence 29]
1. L-Lysine <=> Cadaverine. L-Lysine <=> Cadaverine + CO2 (R00462, EC 4.1.1.18). Catalysed by lysine decarboxylase: ldcC1 (EcSMS35_0197), ldcC2 (EcSMS35_4600).
2. Cadaverine <=> 5-Aminopentanal. Cadaverine + 2-Oxoglutarate <=> 5-Aminopentanal + L-Glutamate (R12214, EC 2.6.1.82). Catalysed by putrescine aminotransferase: ygjG (EcSMS35_3367).
3. 5-Aminopentanal <=> 5-Aminopentanoate. 5-Aminopentanal + NAD+ + H2O <=> 5-Aminopentanoate + NADH + H+ (R12215, EC 1.2.1.19). Catalysed by aminobutyraldehyde dehydrogenase: ydcW (EcSMS35_1729).
4. 5-Aminopentanoate <=> 5-Oxopentanoate. 5-Aminopentanoate + 2-Oxoglutarate <=> 5-Oxopentanoate + L-Glutamate (R02274, EC 2.6.1.48). Catalysed by 4-aminobutyrate aminotransferase / (S)-3-amino-2-methylpropionate transaminase / 5-aminovalerate transaminase: gabT2 (EcSMS35_2782).
5. 5-Oxopentanoate <=> Glutarate. 5-Oxopentanoate + NAD+ + H2O <=> Glutarate + NADH + H+ (R02401, EC 1.2.1.20). Catalysed by succinate-semialdehyde dehydrogenase / glutarate-semialdehyde dehydrogenase: gabD (EcSMS35_2781).
6. Glutarate + 2-Oxoglutarate <=> (S)-2-Hydroxyglutarate + Succinate. Glutarate + 2-Oxoglutarate + Oxygen <=> (S)-2-Hydroxyglutarate + Succinate + CO2 (R12216, EC 1.14.11.64). Catalysed by glutarate dioxygenase: EcSMS35_2779.
7. (S)-2-Hydroxyglutarate <=> 2-Oxoglutarate. (S)-2-Hydroxyglutarate + Quinone <=> 2-Oxoglutarate + Hydroquinone (R12217, EC 1.1.5.13). Catalysed by (S)-2-hydroxyglutarate dehydrogenase: EcSMS35_2780.

[Reaction sequence 30]
1. D-Fructose 6-phosphate <=> D-Glucosamine 6-phosphate. L-Glutamine + D-Fructose 6-phosphate <=> L-Glutamate + D-Glucosamine 6-phosphate (R00768, EC 2.6.1.16). Catalysed by glutamine---fructose-6-phosphate transaminase (isomerizing): glmS (EcSMS35_4097).
2. D-Glucosamine 6-phosphate <=> alpha-D-Glucosamine 1-phosphate. alpha-D-Glucosamine 1-phosphate <=> D-Glucosamine 6-phosphate (R02060, EC 5.4.2.10). Catalysed by phosphoglucosamine mutase: glmM (EcSMS35_3472).
3. alpha-D-Glucosamine 1-phosphate <=> N-Acetyl-alpha-D-glucosamine 1-phosphate. Acetyl-CoA + alpha-D-Glucosamine 1-phosphate <=> CoA + N-Acetyl-alpha-D-glucosamine 1-phosphate (R05332, EC 2.3.1.157). Catalysed by bifunctional UDP-N-acetylglucosamine pyrophosphorylase / glucosamine-1-phosphate N-acetyltransferase: glmU (EcSMS35_4098).
4. N-Acetyl-alpha-D-glucosamine 1-phosphate <=> UDP-N-acetyl-alpha-D-glucosamine. UTP + N-Acetyl-alpha-D-glucosamine 1-phosphate <=> Diphosphate + UDP-N-acetyl-alpha-D-glucosamine (R00416, EC 2.7.7.23). Catalysed by bifunctional UDP-N-acetylglucosamine pyrophosphorylase / glucosamine-1-phosphate N-acetyltransferase: glmU.
5. UDP-N-acetyl-alpha-D-glucosamine <=> UDP-N-acetyl-3-(1-carboxyvinyl)-D-glucosamine. Phosphoenolpyruvate + UDP-N-acetyl-alpha-D-glucosamine <=> UDP-N-acetyl-3-(1-carboxyvinyl)-D-glucosamine + Orthophosphate (R00660, EC 2.5.1.7). Catalysed by UDP-N-acetylglucosamine 1-carboxyvinyltransferase: murA (EcSMS35_3485).
6. UDP-N-acetyl-3-(1-carboxyvinyl)-D-glucosamine <=> UDP-N-acetylmuramate. UDP-N-acetylmuramate + NAD+ <=> UDP-N-acetyl-3-(1-carboxyvinyl)-D-glucosamine + NADH + H+ (R03191, EC 1.3.1.98). Catalysed by UDP-N-acetylmuramate dehydrogenase: murB (EcSMS35_4420). Alternatively: UDP-N-acetylmuramate + NADP+ <=> UDP-N-acetyl-3-(1-carboxyvinyl)-D-glucosamine + NADPH + H+ (R03192, EC 1.3.1.98). Catalysed by UDP-N-acetylmuramate dehydrogenase: murB.

The pathway described above: Metabolic pathways - Escherichia coli SMS-3-5 (environmental)
KEGG pathway ecm01100
